A KEGG organism pathway
Organism: Mycobacteroides abscessus ATCC 19977 (Prokaryotes > Bacteria > Actinomycetota > Mycobacteroides)
Projected from a reference pathway through KEGG orthologs, so not all of it need apply to this organism.

Genes
MAB_1157: Probable transcription-repair coupling factor (TrcF) [K03723; EC 5.6.2.4]
MAB_2315: UvrABC system protein A (UvrA protein) excinuclease [K03701]
MAB_2308: UvrABC system protein B (UvrB protein) excinuclease [K03702]
MAB_2784c: UvrABC system protein C UvrC [K03703]
MAB_1054: Putative ATP-dependent DNA helicase PcrA [K03657; EC 5.6.2.4]
MAB_3511c: Probable DNA helicase II homolog UvrD2 [K03657; EC 5.6.2.4]
MAB_3515c: Probable ATP-dependent DNA helicase [K03657; EC 5.6.2.4]
MAB_2615c: DNA polymerase (POL I) [K02335; EC 2.7.7.7]
MAB_3345c: DNA ligase (polydeoxyribonucleotide synthase NAD+) [K01972; EC 6.5.1.2]
MAB_0860c: Probable DNA helicase [K10843; EC 5.6.2.4]

The pathway described above: Nucleotide excision repair - Mycobacteroides abscessus ATCC 19977
KEGG pathway mab03420
Class: Genetic Information Processing > Replication and repair

Nucleotide excision repair (NER) is a mechanism to recognize and repair bulky DNA damage caused by compounds, environmental carcinogens, and exposure to UV-light. In humans hereditary defects in the NER pathway are linked to at least three diseases: xeroderma pigmentosum (XP), Cockayne syndrome (CS), and trichothiodystrophy (TTD). The repair of damaged DNA involves at least 30 polypeptides within two different sub-pathways of NER known as transcription-coupled repair (TCR-NER) and global genome repair (GGR-NER). TCR refers to the expedited repair of lesions located in the actively transcribed strand of genes by RNA polymerase II (RNAP II). In GGR-NER the first step of damage recognition involves XPC-hHR23B complex together with XPE complex (in prokaryotes, uvrAB complex). The following steps of GGR-NER and TCR-NER are similar.
